Generic genome-scale metabolic model of Homo sapiens (jyryu3161/troppo): Exchange/demand reactions
Organism: Homo sapiens
82 reactions.

1. Transport of Myo-Inositol 1-Phosphate, Proton Symport (MI1Pt)
   H+ [extracellular] + inositol-1-phosphate [extracellular] <=> H+ [cytosol] + inositol-1-phosphate [cytosol]
   Evidence: PMID 8145081

Boundary reactions, extracellular, both ways: glucose; linoleate; linolenate; histidine; isoleucine; leucine; lysine; methionine; phenylalanine; threonine; tryptophan; valine; H2O; O2; alanine; asparagine; glutamine; tyrosine; cysteine; arginine; glycine; proline; serine; aspartate; glutamate; Pi; sulfate; Fe2+; choline; biotin; riboflavin; pyridoxine; pantothenate; folate; alpha-tocopherol; gamma-tocopherol; thiamin; lipoic acid; aquacob(III)alamin; hypoxanthine; inositol; nicotinamide; retinoate; thymidine.

Boundary reactions, extracellular, leaves the system: CO2; NH3; HCO3-; H+; ornithine; Fe3+; D-alanine; sarcosine; L-lactate; mannose; 5-methyl-THF; acetaldehyde; formate; NO; hydroxide; thymine; L-iduronic acid; D-glucitol; homovanillate; spermidine dialdehyde; 4-methyl-2-oxopentanoate; guanidinoacetate; dihydrothymine; retinal; Histidyl-Histidyl-Lysine; Leucyl-Proline; Tryptophanyl-Aspartyl-Aspartate; Tryptophanyl-Isoleucyl-Tryptophan; Tryptophanyl-Prolyl-Valine; Valyl-Prolyl-Tryptophan; fumarate; Glycylproline; NH4+; D-glucarate; xanthine; carbonate; biomass.